1403336.3 (emmamglass/PATHGENN), a genome-scale metabolic model of Porphyromonas gingivalis AJW4: subsystems with one or two reactions
The model file names no subsystems; reactions are grouped by the subsystem or pathway that their identifiers have in BiGG, VMH, KEGG or MetaCyc, so a group may be only a fragment of its pathway.
Identifiers like alg:AQULUS_11450 are KEGG genes, often of other species, which seem to stand in for this genome's matching genes.

cyanate degradation
- H2CO3 + H+ <=> CO2 + H2O in the cytosol. Carbonic acid hydro-lyase (EC 4.2.1.1), encoded by alg:AQULUS_11450 or pgn:PGN_1533.

superpathway of (Kdo)2-lipid A biosynthesis
- D-Ribulose5-phosphate <=> D-Arabinose5-phosphate in the cytosol. D-Arabinose-5-Phosphate Aldose-Ketose-Isomerase (EC 5.3.1.13), encoded by pgn:PGN_2034.

Glutathione metabolism
- R-S-Cysteinylglycine + H2O <=> R-S-Alanine + Glycine in the cytosol. Cytosol Aminopeptidase (EC 3.4.11.1, 3.4.11.2, 3.4.11.23), encoded by meg:DKB62_06195 or pgn:PGN_0250 or nco:AAW31_09975 or pgn:PGN_1434.
- Cys-Gly + H2O <=> L-Cysteine + Glycine in the cytosol. L-cysteinylglycine dipeptidase (EC 3.4.11.1, 3.4.11.2, 3.4.11.23), encoded by meg:DKB62_06195 or pgn:PGN_0250 or nco:AAW31_09975 or pgn:PGN_1434.

Phenylpropanoid biosynthesis
- 5-Hydroxyferuloyl-CoA + S-Adenosyl-L-methionine <=> Sinapoyl-CoA + S-Adenosyl-homocysteine + H+ in the cytosol. S-Adenosyl-L-Methionine:Caffeoyl-Coa 3-O-Methyltransferase (EC 2.1.1.104), encoded by pgn:PGN_0387.

Butirosin and neomycin biosynthesis
- FMNH2 + NAD <=> NADH + FMN + H+ in the cytosol. FMNH2:NAD+ oxidoreductase (EC 1.5.1.-, 1.5.1.29, 1.5.1.39), encoded by psil:PMA3_18105 or mpi:Mpet_2012.
- NADPH + FMN + H+ <=> NADP + FMNH2 in the cytosol. FMN reductase (EC 1.5.1.-, 1.5.1.29, 1.5.1.38), encoded by mpi:Mpet_2012.

Biosynthesis of ansamycins
- ribose-5-phosphate + Aminofructose 6-phosphate <=> Iminoerythrose 4-phosphate + Sedoheptulose7-phosphate in the cytosol. 1-deoxy-1-imino-D-erythrose 4-phosphate synthase (EC 2.2.1.1), encoded by pgi:PG_1748.

Carbon fixation in photosynthetic organisms
- D-fructose-6-phosphate + Glyceraldehyde3-phosphate <=> D-Erythrose4-phosphate + D-Xylulose5-phosphate in the cytosol. Transketolase, Putative (EC 2.2.1.1), encoded by pgi:PG_1748.
- Glycerone-phosphate + D-Erythrose4-phosphate <=> Sedoheptulose 1,7-bisphosphate in the cytosol. Sedoheptulose 1,7-Bisphosphate D-Glyceraldehyde-3-Phosphate-Lyase (EC 4.1.2.-, 4.1.2.13), encoded by pgt:PGTDC60_1381.

Ascorbate and aldarate metabolism
- L-Gulonolactone + H2O <=> Gulonate + H+ in the cytosol. L-Gulono-1,4-lactone lactonohydrolase (EC 3.1.1.17, 3.1.1.25), encoded by psl:Psta_4204.

Caprolactam degradation
- 2-Oxepanone + H2O => 6-Hydroxyhexanoate + H+ in the cytosol. epsilon-Caprolactone lactonohydrolase (EC 3.1.1.-, 3.1.1.17), encoded by psl:Psta_4204.

Starch and sucrose metabolism
- Amylose + Glucose-1-phosphate <=> Starch + Phosphate in the cytosol. 1,4-alpha-D-Glucan:orthophosphate alpha-D-glucosyltransferase (EC 2.4.1.1), encoded by pgt:PGTDC60_1884 or pgi:PG_0699 or afd:Alfi_1237.
- beta-D-Glucose 1-phosphate <=> beta-D-Glucose 6-phosphate in the cytosol. beta-D-Glucose 1-phosphate 1,6-phosphomutase (EC 5.4.2.6), encoded by pgt:PGTDC60_1465.

Biosynthesis of unsaturated fatty acids
- 3-Oxostearoyl-CoA + NADPH + H+ <=> 3-Hydroxystearoyl-CoA + NADP in the cytosol. rxn07573 (EC 1.1.1.-), encoded by pgi:PG_1239 or pcre:NCTC12858_00467.

superpathway of seleno-compound metabolism
- O-Acetyl-L-serine + Selenide <=> Selenocysteine + Acetate in the cytosol. O3-Acetyl-L-serine acetate-lyase (adding hydrogen sulfide) (EC 2.5.1.47), encoded by pfla:Pflav_073950.

S-methyl-5'-thioadenosine degradation III
- H2O + H+ + 5-Methylthioadenosine <=> 5'-Deoxy-5'-methylthioinosine + NH3 in the cytosol. S-Methyl-5'-Thioadenosine Amidohydrolase (EC 3.5.4.31), encoded by pgn:PGN_1411.

N-Glycan biosynthesis
- GDP-mannose + Dolichyl phosphate + H+ <=> Dolichyl phosphate D-mannose + GDP in the cytosol. GDPmannose:dolichyl-phosphate O-beta-D-mannosyltransferase (EC 2.4.1.83), encoded by pser:ABRG53_0439 or mag:amb1082 or pgt:PGTDC60_0844.
- UDP-glucose + H+ + Dolichyl phosphate <=> Dolichyl beta-D-glucosyl phosphate + UDP in the cytosol. Dolichyl-phosphate beta-glucosyltransferase (EC 2.4.1.117), encoded by lrs:PX52LOC_01946.

Aminoacyl-tRNA biosynthesis
- Glu-tRNA(Gln) + H2O + ATP + L-Glutamine <=> Gln-tRNA(Gln) + ADP + Phosphate + L-Glutamate + H+ in the cytosol. Glu-Trna(Gln):L-Glutamine Amido-Ligase(Adp-Forming) (EC 6.3.5.7), encoded by msi:Msm_0335.

lactose degradation II
- 3-Ketolactose + H2O <=> 3-Keto-beta-D-galactose + beta-D-Glucose in the cytosol. 3-Ketolactose Hydrolase (EC 3.2.1.23), encoded by alus:STSP2_02529 or pgn:PGN_0701 or pgn:PGN_1045.

Fluorobenzoate degradation
- 5-Fluoromuconolactone + H2O <=> F- + 2 H+ + Maleylacetate in the cytosol. 5-fluoromuconolactone lactonohydrolase (EC 3.1.1.45), encoded by thc:TCCBUS3UF1_17280.
- 4-Fluoromuconolactone + H2O <=> 2 H+ + F- + Maleylacetate in the cytosol. 4-fluoromuconolactone lactonohydrolase (EC 3.1.1.45), encoded by thc:TCCBUS3UF1_17280.

D-Alanine metabolism
- L-Alanine <=> D-Alanine in the cytosol. ALAR (EC 5.1.1.1), encoded by aps:CFPG_122.
- ATP + 2 D-Alanine => ADP + Phosphate + H+ + Ala-Ala in the cytosol. ALAALAr (EC 6.3.2.4), encoded by pgt:PGTDC60_1850.

Lipoic acid metabolism
- Apoprotein + Octanoyl-ACP <=> Protein N6-(octanoyl)lysine + H+ + ACP in the cytosol. octanoyl-[acp]:protein N6-octanoyltransferase (EC 2.3.1.181), encoded by pgt:PGTDC60_2128.

Ether lipid metabolism
- Plasmenylethanolamine + H2O <=> Aminoethanol + 2-Acyl-1-(1-alkenyl)-sn-glycero-3-phosphate + H+ in the cytosol. R07385 (EC 3.1.4.4), encoded by ttk:TST_1134.

Taurine and hypotaurine metabolism
- Phosphate + Acetyl-CoA <=> Acetylphosphate + CoA in the cytosol. Acetyl-Coa:Phosphate Acetyltransferase (EC 2.3.1.8), encoded by pgi:PG_1082.
- ATP + Acetate <=> ADP + Acetylphosphate in the cytosol. Acetate Kinase (Ec:2.7.2.1) (EC 2.7.2.15), encoded by pgi:PG_1081.

pyruvate fermentation to acetate and lactate I
- NAD + CoA + Pyruvate <=> NADH + CO2 + Acetyl-CoA in the cytosol. Pyruvate Dehydrogenase (EC 1.2.1.-, 1.2.1.M10, 1.2.4.1), encoded by pgi:PG_0802.

superpathway of cytosolic glycolysis (plants), pyruvate dehydrogenase and TCA cycle
- NAD + CoA + 2-Oxoglutarate <=> NADH + CO2 + Succinyl-CoA in the cytosol. 2-Oxoglutarate dehydrogenase complex (EC 1.2.1.M9, 1.2.4.2, 1.8.1.4), encoded by pgi:PG_0802.

Styrene degradation
- Acrylamide + H2O => Acrylate + NH3 in the cytosol. Acrylamidase (EC 3.5.1.4), encoded by lagg:B0E33_10030.

Tryptophan metabolism
- Indole-3-acetamide + H2O => Indoleacetate + NH3 in the cytosol. Indole Acetamide Hydrolase (EC 3.5.1.4), encoded by lagg:B0E33_10030.
- L-Tryptophan + H2O <=> indol + NH3 + Pyruvate in the cytosol. L-Tryptophan Indole-Lyase (Deaminating; Pyruvate-Forming) (EC 4.1.99.1), encoded by pgt:PGTDC60_2059.

acetyl-CoA fermentation to butanoate II
- 3-Hydroxybutanoyl-CoA + NADP <=> NADPH + H+ + Acetoacetyl-CoA in the cytosol. (S)-3-Hydroxybutanoyl-CoA:NADP+ oxidoreductase (EC 1.1.1.157, 1.1.1.36), encoded by pgt:PGTDC60_1128.

Benzoate degradation
- NADPH + H+ + Acetoacetyl-CoA <=> NADP + (S)-3-Hydroxybutyryl-CoA in the cytosol. (S)-3-Hydroxybutanoyl-CoA:NADP+ oxidoreductase (EC 1.1.1.157), encoded by pgt:PGTDC60_1128.
- 4-Carboxymuconolactone + H+ => 3-oxoadipate-enol-lactone + CO2 in the cytosol. 4-Carboxymuconolactone carboxy-lyase (EC 4.1.1.44), encoded by vbc:C5Q97_18630.

Inositol phosphate metabolism
- (+)-chiro-inositol + NAD <=> (2R,3R,4S,5S,6R)-2,3,4,5,6-pentahydroxycyclohexanone + NADH + H+ in the cytosol. D-Chiro-Inositol:Nad+ Oxidoreductase (EC 1.1.1.18, 1.1.1.369), encoded by bsau:DWV08_14330 or saci:Sinac_5086.

Kdo transfer to lipid IVA III (Chlamydia)
- CMP-KDO + kdo2-lipid iva <=> Kdo3-lipid IVA + CMP + H+ in the cytosol. Cmp-3-Deoxy-D-Manno-Oct-2-Ulosonate:(Kdo)2-Lipid Iva 3-Deoxy-D-Manno-Oct-2-Ulosonate Transferase [(2->8) Glycosidic Bond-Forming] (EC 2.4.99.14), encoded by pgt:PGTDC60_0733.

dTDP-3-acetamido-alpha-D-fucose biosynthesis
- dTDP-3-amino-3,6-dideoxy-alpha-D-galactopyranose + Acetyl-CoA => dTDP-3-N-acetyl-alpha-D-fucosamine + CoA + H+ in the cytosol. acetyl-CoA:dTDP-3-amino-3,6-dideoxy-alpha-D-galactopyranose 3-N-acetyltransferase (EC 2.3.1.197), encoded by ag:AAS55721.

Limonene and pinene degradation
- Perillyl alcohol + NAD <=> Perillaldehyde + NADH + H+ in the cytosol. Perillyl-alcohol:NAD+ oxidoreductase (EC 1.1.1.144), encoded by ag:AAC25032.

Sulfur metabolism
- H2O + 3-phosphoadenylylsulfate => Phosphate + APS in the cytosol. 3'-Phospho-5'-Adenylyl Sulfate 3'-Phosphohydrolase (EC 3.1.3.7), encoded by pgn:PGN_1187.
- Alkanesulfonate + O2 + FMNH2 <=> RCHO + H2O + FMN + Sulfite in the cytosol. alkanesulfonate, reduced-FMN:oxygen oxidoreductase (EC 1.14.14.5), encoded by pam:PANA_1376.

molybdenum cofactor biosynthesis
- Molybdate + 5'-O-{[({[(5aR,8R,9aR)-2-amino-4-oxo-6-sulfanyl-7-sulfido-3,5,5a,8,9a,10-hexahydro-4H-pyrano[3,2-g]pteridin-8-yl]methoxy}phosphinato)oxy]phosphinato}adenosine + H+ <=> Mo-molybdopterin + H2O + AMP in the cytosol. Adenylyl-Molybdopterin:Molybdate Molybdate Transferase (Amp-Forming) (EC 2.10.1.1), encoded by iva:Isova_2221 or aai:AARI_04680.

enterobacterial common antigen biosynthesis
- UDP-N-acetylglucosamine + Undecaprenylphosphate <=> Undecaprenyl diphospho N-acetyl-glucosamine + UMP in the cytosol. Udp-N-Acetyl-D-Glucosamine:Undecaprenyl-Phosphate N-Acetyl-D-Glucosamine Phosphotransferase (EC 2.7.8.33), encoded by gur:Gura_3046 or pgt:PGTDC60_0386 or dti:Desti_2538 or ffa:FFWV33_16615.

Penicillin and cephalosporin biosynthesis
- Cephalosporin C + H2O <=> Deacetylcephalosporin C + Acetate + H+ in the cytosol. Cephalosporin-C acetylhdrolase (EC 3.1.1.41), encoded by sgy:Sgly_0270.

Polyketide sugar unit biosynthesis
- dTDP-3-oxo-4,6-dideoxy-D-glucose + L-Glutamate <=> dTDP-3-amino-3,4,6-trideoxy-D-glucose + 2-Oxoglutarate in the cytosol. Dtdp-3-Amino-3,4,6-Trideoxy-D-Glucose:2-Oxoglutarate Aminotransferase (EC 2.6.1.-), encoded by ag:AAC68680.

Chloroalkane and chloroalkene degradation
- Ethyne + H2O + ATP + H+ + Reducedferredoxin <=> Ethylene + ADP + Phosphate + Oxidizedferredoxin in the cytosol. Reduced Ferredoxin:Acetylene Oxidoreductase (Atp-Hydrolysing) (EC 1.18.6.1), encoded by mae:Maeo_0506 or rto:RTO_03610.

Glycosphingolipid biosynthesis - ganglio series
- GM2 + H2O <=> N-Acetyl-beta-D-galactosamine + GM3 in the cytosol. N-Acetyl-D-galactosaminyl-(N-acetylneuraminyl)-D-galactosyl-D- glucosylceramide N-acetylhexosaminohydrolase (EC 3.2.1.52), encoded by pgn:PGN_0039.

anaerobic aromatic compound degradation (Thauera aromatica)
- Phenol + Phosphate => Phenylphosphate + H2O in the cytosol. phenol kinase, no gene assigned.

superpathway of fatty acid biosynthesis II (plant)
- 2 H+ + Malonyl-CoA + Palmitoyl-ACP => CoA + CO2 + 3-Oxostearoyl-[acp] in the cytosol. 3-oxo-stearoyl-[acyl-carrier protein] synthase (EC 2.3.1.41), no gene assigned.

L-proline biosynthesis II (from arginine)
- H2O + 2 H+ + Citrulline => CO2 + NH3 + Ornithine in the cytosol. L-Citrulline N5-carbamoyldihydrolase (EC 3.5.1.20), no gene assigned.

Pentose and glucuronate interconversions
- UTP + Glucose-1-phosphate => PPi + UDP-glucose in the cytosol. UTP:alpha-D-glucose-1-phosphate uridylyltransferase (EC 2.7.7.9), no gene assigned.

C4 photosynthetic carbon assimilation cycle, NAD-ME type
- L-Alanine [extracellular] => L-Alanine [cytosol]. L-alanine transport via diffusion (extracellular to periplasm), no gene assigned.
- L-Aspartate [extracellular] => L-Aspartate [cytosol]. L-aspartate transport via diffusion (extracellular to periplasm), no gene assigned.

iron reduction and absorption
- 2 Fe2+ [extracellular] => 2 Fe2+ [cytosol]. RXN-9458.ce, no gene assigned.

superpathway of phospholipid biosynthesis I (bacteria)
- Glycerol-3-phosphate + strcoa => CoA + 1-octadecanoyl-sn-glycerol 3-phosphate in the cytosol. Acyl-Coa:Sn-Glycerol-3-Phosphate 1-O-Acyltransferase (EC 2.3.1.15), no gene assigned.

oleandomycin biosynthesis
- 6 NADPH + Acetyl-CoA + 12 H+ + 6 D-methylmalonyl-CoA => 8,8a-Deoxyoleandolide + H2O + 6 NADP + 7 CoA + 6 CO2 in the cytosol. 8,8a-deoxyoleandolide synthase (EC 2.3.1.-), no gene assigned.